chitin degradation II (Vibrio) in an organism or community that the file does not name
Subsystem of LF82 (PaulineGHG/aucomana), a genome-scale metabolic model of an organism or community that the file does not name. It holds 3 reactions and 3 genes.

1. bifunctional chitinase/lysozyme
   chitin + H2O -> 2 a chitodextrin  (cytosol)
   Genes: (LF82_2857) or (LF82_0302)

2. chitotriose β-N-acetylglucosaminidase
   N,N',N''-triacetylchitotriose + H2O -> N,N'-diacetylchitobiose + N-Acetyl-D-glucosamine  (cytosol)
   Genes: LF82_1445

3. N,N'-diacetylchitobiose β-N-acetylglucosaminidase
   N,N'-diacetylchitobiose + H2O -> 2 N-Acetyl-D-glucosamine  (cytosol)
   Genes: LF82_1445